Organism: Bos taurus
Category: Metabolite Pathway / Metabolic
Propagated by homology from SMP0018913

Description
A triglyceride (TG, triacylglycerol, TAG, or triacylglyceride) is an ester derived from glycerol and three fatty acids. Triglycerides are the main constituents of body fat in humans and other animals, as well as vegetable fat. They are also present in the blood to enable the bidirectional transference of adipose fat and blood glucose from the liver, and are a major component of human skin oils. (Wikipedia) De novo biosynthesis of triglycerides is also known as the phosphatidic acid pathway, and it is mainly associated with the liver and adipose tissue. All membrane-localized enzymes are coloured dark green in the image. First, dihydroxyacetone phosphate (or glycerone phosphate) from glycolysis is used by the cytosolic enzyme glycerol-3-phosphate dehydrogenase [NAD(+)] to synthesize sn-glycerol 3-phosphate. Second, the mitochondrial outer membrane enzyme glycerol-3-phosphate acyltransferase esterifies an acyl-group to the sn-1 position of sn-glycerol 3-phosphate to form 1-acyl-sn-glycerol 3-phosphate (lysophosphatidic acid or LPA). The next three steps are localized to the endoplasmic reticulum membrane. The enzyme 1-acyl-sn-glycerol-3-phosphate acyltransferase converts LPA into phosphatidic acid (1,2-diacyl-sn-glycerol 3-phosphate) by esterifying an acyl-group to the sn-2 position of the glycerol backbone. Next, magnesium-dependent phosphatidate phosphatase catalyzes the conversion of phosphatidic acid into diacylglycerol. Last, the enzyme diacylglycerol O-acyltransferase synthesizes triacylglycerol from diacylglycerol and a fatty acyl-CoA.

Reactions among these elements
1. PA(20:0/16:0) + Water => DG(20:0/16:0/0:0) + Phosphate; enzyme: Phosphatidate phosphatase
2. DG(20:0/16:0/0:0) + Palmitoleyl-CoA => TG(20:0/16:0/16:1(9Z)) + Coenzyme A; enzyme: Diacylglycerol O-acyltransferase
3. Dihydroxyacetone phosphate + NADH => Glycerol 3-phosphate + NAD; enzyme: Glycerol-3-phosphate dehydrogenase [NAD(+)], cytoplasmic (GPD1)
4. Eicosanoyl-CoA + Glycerol 3-phosphate => Coenzyme A + LysoPA(20:0/0:0); enzyme: Glycerol-3-phosphate acyltransferase (GNPAT)

Proteins
Glycerol-3-phosphate dehydrogenase [NAD(+)], cytoplasmic (GPD1, Q5EA88)

Metabolites
Coenzyme A; DG(20:0/16:0/0:0); Dihydroxyacetone phosphate; Eicosanoyl-CoA; Glycerol 3-phosphate; Hydrogen Ion; LysoPA(20:0/0:0); NAD; NADH; PA(20:0/16:0); Palmitoleyl-CoA; Phosphate; TG(20:0/16:0/16:1(9Z)); Water

References
PMID 16305752, PMID 16276094, PMID 11860120, PMID 19393038, PMID 11827942, PMID 12077321

Pathway: De Novo Triacylglycerol Biosynthesis TG(20:0/16:0/16:1(9Z)) (SMP0152598)